# Metabolic pathways - Terriglobus roseus (part 5 of 7)
KEGG pathway trs01100
Organism: Terriglobus roseus (Prokaryotes > Bacteria > Acidobacteriota > Terriglobus)
Genes are placed on KEGG's reference pathway by orthology. The organism may not use every step.

Further reactions:
* Anthraniloyl-CoA <=> 2-Methylquinolin-4-ol. Anthraniloyl-CoA + 2 Malonyl-CoA <=> 2-Methylquinolin-4-ol + 3 CO2 + 3 CoA (R12049, EC 2.3.1.-). Catalysed by acyl carrier protein: Terro_0562, Terro_4254.
* Indoleglycerol phosphate <=> Indole. Indoleglycerol phosphate <=> Indole + D-Glyceraldehyde 3-phosphate (R02340, EC 4.2.1.20). Catalysed by tryptophan synthase alpha chain: Terro_0643; tryptophan synthase beta chain: Terro_0642.
* Acetate <=> Acetyl-CoA. ATP + Acetate + CoA <=> AMP + Diphosphate + Acetyl-CoA (R00235, EC 6.2.1.1). Catalysed by acetyl-CoA synthetase: Terro_3465.
* 5,10-Methylenetetrahydrofolate <=> 5-Methyltetrahydrofolate. 5-Methyltetrahydrofolate + NAD+ <=> 5,10-Methylenetetrahydrofolate + NADH + H+ (R07168, EC 1.5.1.54). Catalysed by methionine synthase / methylenetetrahydrofolate reductase (NADH): Terro_2740.
* 2-Oxo-3-hydroxy-4-phosphobutanoate <=> O-Phospho-4-hydroxy-L-threonine. O-Phospho-4-hydroxy-L-threonine + 2-Oxoglutarate <=> 2-Oxo-3-hydroxy-4-phosphobutanoate + L-Glutamate (R05085, EC 2.6.1.52). Catalysed by phosphoserine aminotransferase: Terro_0386.
* N-Formimino-L-glutamate <=> L-Glutamate. 5-Formiminotetrahydrofolate + L-Glutamate <=> Tetrahydrofolate + N-Formimino-L-glutamate (R02287, EC 2.1.2.5). Catalysed by glutamate formiminotransferase / 5-formyltetrahydrofolate cyclo-ligase: Terro_2108, Terro_2472.
* (S)-Malate <=> Glyoxylate. (S)-Malate + CoA <=> Acetyl-CoA + H2O + Glyoxylate (R00472, EC 2.3.3.9). Catalysed by malate synthase: Terro_2095.
* L-Threonine <=> 2-Oxobutanoate. L-Threonine <=> 2-Oxobutanoate + Ammonia (R00996, EC 4.3.1.19). Catalysed by threonine dehydratase: Terro_0650.
* (Gal)1 (GlcNAc)2 (S)1 <=> (Gal)1 (GlcNAc)1 (S)1. G13074 + H2O <=> G01391 + N-Acetyl-D-glucosamine (R07809, EC 3.2.1.52). Catalysed by hexosaminidase: Terro_1659, Terro_2953, Terro_3803.
* (Gal)1 (GlcNAc)2 (S)2 <=> (Gal)1 (GlcNAc)1 (S)1. G13073 + H2O <=> G01391 + N-Acetyl-D-glucosamine 6-sulfate (R07810, EC 3.2.1.52). Catalysed by hexosaminidase: Terro_1659, Terro_2953, Terro_3803.
* S-Adenosyl-L-homocysteine <=> S-Ribosyl-L-homocysteine. S-Adenosyl-L-homocysteine + H2O <=> S-Ribosyl-L-homocysteine + Adenine (R00194, EC 3.2.2.9). Catalysed by adenosylhomocysteine nucleosidase: Terro_1972, Terro_2338.
* L-Cystathionine <=> L-Cysteine. L-Cystathionine + H2O <=> L-Cysteine + Ammonia + 2-Oxobutanoate (R01001, EC 4.4.1.1). Catalysed by cystathionine gamma-lyase: Terro_1487.
* 7,8-Dihydroneopterin 3'-triphosphate <=> 6-Pyruvoyltetrahydropterin. 7,8-Dihydroneopterin 3'-triphosphate <=> 6-Pyruvoyltetrahydropterin + Triphosphate (R04286, EC 4.2.3.12). Catalysed by 6-pyruvoyltetrahydropterin/6-carboxytetrahydropterin synthase: Terro_0526, Terro_2271, Terro_2272, Terro_2635, Terro_2636.
* Ammonia <=> L-Glutamine. ATP + L-Glutamate + Ammonia <=> ADP + Orthophosphate + L-Glutamine (R00253, EC 6.3.1.2). Catalysed by glutamine synthetase: Terro_1807.
* L-Ribulose 5-phosphate <=> D-Xylulose 5-phosphate (R05850, EC 5.1.3.4). Catalysed by L-ribulose-5-phosphate 4-epimerase: Terro_1774.
* D-Galacturonate <=> D-Tagaturonate (R01983, EC 5.3.1.12). Catalysed by glucuronate isomerase: Terro_4315.
* L-Serine <=> Pyruvate. L-Serine <=> Pyruvate + Ammonia (R00220, EC 4.3.1.17, 4.3.1.19). Catalysed by L-serine dehydratase: Terro_2687; threonine dehydratase: Terro_0650.
* L-Glutamate + L-Cysteine <=> gamma-L-Glutamyl-L-cysteine. ATP + L-Glutamate + L-Cysteine <=> ADP + Orthophosphate + gamma-L-Glutamyl-L-cysteine (R00894, EC 6.3.2.2). Catalysed by glutamate---cysteine ligase / carboxylate-amine ligase: Terro_2078, Terro_2444.
* L-Histidine <=> Hercynine. L-Histidine + 3 S-Adenosyl-L-methionine + H+ <=> Hercynine + 3 S-Adenosyl-L-homocysteine (R01169, EC 2.1.1.44). Catalysed by L-histidine Nalpha-methyltransferase: Terro_0330.
* UDP-2,3-diacetamido-2,3-dideoxy-alpha-D-glucuronate <=> UDP-2,3-diacetamido-2,3-dideoxy-alpha-D-mannuronate (R09600, EC 5.1.3.23). Catalysed by UDP-GlcNAc3NAcA epimerase: Terro_1265.
* 1D-myo-Inositol 3-phosphate <=> myo-Inositol. 1D-myo-Inositol 3-phosphate + H2O <=> myo-Inositol + Orthophosphate (R01187, EC 3.1.3.25). Catalysed by myo-inositol-1(or 4)-monophosphatase: Terro_3227.
* L-Arginine <=> Agmatine. L-Arginine <=> Agmatine + CO2 (R00566, EC 4.1.1.19). Catalysed by arginine decarboxylase: Terro_4233.
* N-Acetylputrescine <=> N4-Acetylaminobutanal. N-Acetylputrescine + H2O + Oxygen <=> N4-Acetylaminobutanal + Ammonia + Hydrogen peroxide (R04025, EC 1.4.3.4). Catalysed by monoamine oxidase: Terro_0820, Terro_3592.
* 1-Acyl-sn-glycerol 3-phosphate <=> Phosphatidate. Phosphatidate + CoA <=> 1-Acyl-sn-glycerol 3-phosphate + Acyl-CoA (R02241, EC 2.3.1.51). Catalysed by 1-acyl-sn-glycerol-3-phosphate acyltransferase: Terro_3771, Terro_4373.
* 2,5-Dioxopentanoate <=> 2-Oxoglutarate. 2,5-Dioxopentanoate + NADP+ + H2O <=> 2-Oxoglutarate + NADPH + H+ (R00264, EC 1.2.1.26). Catalysed by 2,5-dioxopentanoate dehydrogenase: Terro_4212.
* 1,6-Anhydro-N-acetyl-beta-muramate <=> N-Acetylmuramic acid 6-phosphate. ATP + 1,6-Anhydro-N-acetyl-beta-muramate + H2O <=> ADP + N-Acetylmuramic acid 6-phosphate (R12755, EC 2.7.1.170). Catalysed by anhydro-N-acetylmuramic acid kinase: Terro_2222, Terro_2586.
* Succinate semialdehyde <=> Succinate. Succinate semialdehyde + NAD+ + H2O <=> Succinate + NADH + H+ (R00713, EC 1.2.1.16). Catalysed by succinate-semialdehyde dehydrogenase / glutarate-semialdehyde dehydrogenase: Terro_0860.
* Succinate semialdehyde <=> Succinate. Succinate semialdehyde + NADP+ + H2O <=> Succinate + NADPH + H+ (R00714, EC 1.2.1.16, 1.2.1.79). Catalysed by succinate-semialdehyde dehydrogenase / glutarate-semialdehyde dehydrogenase: Terro_0860.
* Pectin <=> Pectate. Pectin + n H2O <=> n Methanol + Pectate (R02362, EC 3.1.1.11). Catalysed by pectinesterase: Terro_0956.
* L-Arogenate <=> L-Phenylalanine. L-Arogenate <=> L-Phenylalanine + H2O + CO2 (R00691, EC 4.2.1.51). Catalysed by prephenate dehydratase: Terro_3232.
* myo-Inositol <=> D-Glucuronate. myo-Inositol + Oxygen <=> D-Glucuronate + H2O (R01184, EC 1.13.99.1). Catalysed by inositol oxygenase: Terro_1181.
* Hexadecanoic acid <=> Palmitoyl-CoA. ATP + Hexadecanoic acid + CoA <=> AMP + Palmitoyl-CoA + Diphosphate (R01280, EC 6.2.1.3). Catalysed by long-chain-fatty-acid---CoA ligase: Terro_1735.
* Ubiquinone + NADH + H+ => Ubiquinol + NAD+. Ubiquinone + NADH + H+ + 4 H+ <=> Ubiquinol + NAD+ + 4 H+ (R11945, EC 7.1.1.2). Catalysed by NADH-quinone oxidoreductase subunit A: Terro_1580; NADH-quinone oxidoreductase subunit B: Terro_1499; NADH-quinone oxidoreductase subunit C: Terro_1579; NADH-quinone oxidoreductase subunit D: Terro_1578; NADH-quinone oxidoreductase subunit E: Terro_1574; NADH-quinone oxidoreductase subunit F: Terro_1573; NADH-quinone oxidoreductase subunit G: Terro_1572; NADH-quinone oxidoreductase subunit H: Terro_1571; NADH-quinone oxidoreductase subunit I: Terro_1331; NADH-quinone oxidoreductase subunit J: Terro_1570; NADH-quinone oxidoreductase subunit K: Terro_1569; NADH-quinone oxidoreductase subunit L: Terro_1568; NADH-quinone oxidoreductase subunit M: Terro_1567; NADH-quinone oxidoreductase subunit N: Terro_1566.
* D-Ribose 5-phosphate <=> 5-Phospho-alpha-D-ribose 1-diphosphate. ATP + D-Ribose 5-phosphate <=> AMP + 5-Phospho-alpha-D-ribose 1-diphosphate (R01049, EC 2.7.6.1). Catalysed by ribose-phosphate pyrophosphokinase: Terro_0537.
* D-Ribose 5-phosphate + D-Glyceraldehyde 3-phosphate + L-Glutamine <=> Pyridoxal phosphate. D-Ribose 5-phosphate + D-Glyceraldehyde 3-phosphate + L-Glutamine <=> Pyridoxal phosphate + L-Glutamate + 3 H2O + Orthophosphate (R10089, EC 4.3.3.6). Catalysed by pyridoxal 5'-phosphate synthase pdxS subunit: Terro_1961, Terro_2327; pyridoxal 5'-phosphate synthase pdxT subunit: Terro_1963, Terro_2329.
* 2-Oxoadipate <=> Glutaryl-CoA. 2-Oxoadipate + CoA + NAD+ <=> Glutaryl-CoA + CO2 + NADH + H+ (R01933, EC 1.2.1.-). Catalysed by dihydrolipoyl dehydrogenase: Terro_0155.
* 6-Deoxy-6-sulfo-D-fructose <=> 6-Deoxy-6-sulfo-D-fructose 1-phosphate. ATP + 6-Deoxy-6-sulfo-D-fructose <=> ADP + 6-Deoxy-6-sulfo-D-fructose 1-phosphate (R10970, EC 2.7.1.184). Catalysed by sulfofructose kinase: Terro_1077.
* Malonyl-[acyl-carrier protein] + Hexadecanoyl-[acp] <=> 3-Oxostearoyl-[acp]. Hexadecanoyl-[acp] + Malonyl-[acyl-carrier protein] <=> 3-Oxostearoyl-[acp] + Acyl-carrier protein + CO2 (R07762, EC 2.3.1.179). Catalysed by 3-oxoacyl-[acyl-carrier-protein] synthase II: Terro_0561.
* 3-Oxostearoyl-[acp] <=> (3R)-3-Hydroxyoctadecanoyl-[acyl-carrier protein]. 3-Oxostearoyl-[acp] + NADPH + H+ <=> (3R)-3-Hydroxyoctadecanoyl-[acyl-carrier protein] + NADP+ (R07763, EC 1.1.1.100). Catalysed by 3-oxoacyl-[acyl-carrier protein] reductase: Terro_0040, Terro_0041, Terro_1629, Terro_2702, Terro_3821, Terro_4112.
* (3R)-3-Hydroxyoctadecanoyl-[acyl-carrier protein] <=> (2E)-Octadecenoyl-[acp]. (3R)-3-Hydroxyoctadecanoyl-[acyl-carrier protein] <=> (2E)-Octadecenoyl-[acp] + H2O (R07764, EC 2.3.1.-, 4.2.1.-). Catalysed by 3-hydroxyacyl-[acyl-carrier-protein] dehydratase: Terro_4099.
* (2E)-Octadecenoyl-[acp] <=> Octadecanoyl-[acyl-carrier protein]. (2E)-Octadecenoyl-[acp] + NADH + H+ <=> Octadecanoyl-[acyl-carrier protein] + NAD+ (R07765, EC 1.3.1.9). Catalysed by enoyl-[acyl-carrier protein] reductase I: Terro_3394.
* Retinol <=> Retinal. Retinol + NAD+ <=> Retinal + NADH + H+ (R02124, EC 1.1.1.1). Catalysed by alcohol dehydrogenase, propanol-preferring: Terro_2197, Terro_2561.
* CoA <=> Acyl-carrier protein. CoA + Apo-[acyl-carrier protein] <=> Adenosine 3',5'-bisphosphate + Acyl-carrier protein (R01625, EC 2.7.8.7). Catalysed by holo-[acyl-carrier protein] synthase: Terro_0893.
* Pantetheine 4'-phosphate <=> Dephospho-CoA. Dephospho-CoA + H2O <=> Pantetheine 4'-phosphate + AMP (R03036, EC 3.6.1.9). Catalysed by nucleoside triphosphate diphosphatase: Terro_1600.
* Acetoacetyl-CoA <=> (S)-3-Hydroxybutanoyl-CoA. (S)-3-Hydroxybutanoyl-CoA + NADP+ <=> Acetoacetyl-CoA + NADPH + H+ (R01976, EC 1.1.1.157). Catalysed by 3-hydroxybutyryl-CoA dehydrogenase: Terro_1469.
* 3-Oxopropanoate <=> beta-Alanine. beta-Alanine + 2-Oxoglutarate <=> 3-Oxopropanoate + L-Glutamate (R00908, EC 2.6.1.55). Catalysed by taurine---2-oxoglutarate transaminase: Terro_4341.
* 2,5-Dichloro-4-oxohex-2-enedioate <=> 2,5-Dichloro-carboxymethylenebut-2-en-4-olide. 2,5-Dichloro-carboxymethylenebut-2-en-4-olide + H2O <=> 2,5-Dichloro-4-oxohex-2-enedioate (R06835, EC 3.1.1.45). Catalysed by carboxymethylenebutenolidase: Terro_1862.
* L-Glutamate <=> L-Glutamine. L-Glutamine + H2O <=> L-Glutamate + Ammonia (R00256, EC 3.5.1.2, 6.3.5.5). Catalysed by glutaminase: Terro_2038, Terro_2405; carbamoyl-phosphate synthase large subunit: Terro_1987, Terro_2353; carbamoyl-phosphate synthase small subunit: Terro_1988, Terro_2354; phosphoribosylformylglycinamidine synthase subunit PurQ / glutaminase: Terro_1645.
* L-Glutamate <=> D-Glutamate (R00260, EC 5.1.1.3). Catalysed by glutamate racemase: Terro_3396.
* L-Glutamate <=> (S)-1-Pyrroline-5-carboxylate. (S)-1-Pyrroline-5-carboxylate + NAD+ + 2 H2O <=> L-Glutamate + NADH + H+ (R00707, EC 1.2.1.88). Catalysed by 1-pyrroline-5-carboxylate dehydrogenase: Terro_3390.
* 2-Oxoglutarate <=> L-Glutamate. L-Glutamate + NAD+ + H2O <=> 2-Oxoglutarate + Ammonia + NADH + H+ (R00243, EC 1.4.1.3). Catalysed by glutamate dehydrogenase (NAD(P)+): Terro_2787.
* Glyoxylate <=> (4R)-4-Hydroxy-2-oxoglutarate. (4R)-4-Hydroxy-2-oxoglutarate <=> Pyruvate + Glyoxylate (R00471, EC 4.1.3.16). Catalysed by 4-hydroxy-2-oxoglutarate aldolase: Terro_1985, Terro_2351.
* (4R)-4-Hydroxy-2-oxoglutarate <=> L-erythro-4-Hydroxyglutamate. L-erythro-4-Hydroxyglutamate + 2-Oxoglutarate <=> (4R)-4-Hydroxy-2-oxoglutarate + L-Glutamate (R05052, EC 2.6.1.1). Catalysed by aspartate aminotransferase: Terro_3792.
* L-erythro-4-Hydroxyglutamate <=> L-1-Pyrroline-3-hydroxy-5-carboxylate. L-1-Pyrroline-3-hydroxy-5-carboxylate + NAD+ + 2 H2O <=> L-erythro-4-Hydroxyglutamate + NADH + H+ (R04444, EC 1.2.1.88). Catalysed by 1-pyrroline-5-carboxylate dehydrogenase: Terro_3390.
* L-erythro-4-Hydroxyglutamate <=> L-1-Pyrroline-3-hydroxy-5-carboxylate. L-1-Pyrroline-3-hydroxy-5-carboxylate + NADP+ + 2 H2O <=> L-erythro-4-Hydroxyglutamate + NADPH + H+ (R04445, EC 1.2.1.88). Catalysed by 1-pyrroline-5-carboxylate dehydrogenase: Terro_3390.
* L-erythro-4-Hydroxyglutamate <=> L-4-Hydroxyglutamate semialdehyde. L-erythro-4-Hydroxyglutamate + NADH + H+ <=> L-4-Hydroxyglutamate semialdehyde + NAD+ + H2O (R05051, EC 1.2.1.88). Catalysed by 1-pyrroline-5-carboxylate dehydrogenase: Terro_3390.
* Hydroxypyruvate <=> 2-Hydroxy-3-oxopropanoate (R01394, EC 5.3.1.22). Catalysed by hydroxypyruvate isomerase: Terro_2897, Terro_4023, Terro_4024.
* Glycine <=> L-Threonine. L-Threonine <=> Glycine + Acetaldehyde (R00751, EC 4.1.2.48). Catalysed by threonine aldolase: Terro_1808, Terro_2305, Terro_2669, Terro_4386.
* alpha-Aminopropiononitrile <=> Alanine. alpha-Aminopropiononitrile + 2 H2O <=> Alanine + Ammonia (R03542, EC 3.5.5.1). Catalysed by nitrilase: Terro_0632.
* gamma-Amino-gamma-cyanobutanoate <=> Glutamate. gamma-Amino-gamma-cyanobutanoate + 2 H2O <=> Glutamate + Ammonia (R01887, EC 3.5.5.1). Catalysed by nitrilase: Terro_0632.
* L-Aspartate <=> D-Aspartate (R00491, EC 5.1.1.13). Catalysed by aspartate racemase: Terro_1760.
* Acetate <=> Acetyl adenylate. ATP + Acetate <=> Diphosphate + Acetyl adenylate (R00316, EC 6.2.1.1). Catalysed by acetyl-CoA synthetase: Terro_3465.
* Acetyl adenylate <=> Acetyl-CoA. Acetyl adenylate + CoA <=> AMP + Acetyl-CoA (R00236, EC 6.2.1.1). Catalysed by acetyl-CoA synthetase: Terro_3465.
* Acetaldehyde <=> Acetate. Acetaldehyde + NADP+ + H2O <=> Acetate + NADPH + H+ (R00711, EC 1.2.1.-). Catalysed by aldehyde dehydrogenase: Terro_4085.
* alpha-D-Ribose 1,2-cyclic phosphate 5-phosphate <=> D-Ribose 1,5-bisphosphate. alpha-D-Ribose 1,2-cyclic phosphate 5-phosphate + H2O <=> D-Ribose 1,5-bisphosphate (R10205, EC 3.1.4.55). Catalysed by phosphoribosyl 1,2-cyclic phosphate phosphodiesterase: Terro_3781.
* Acetyl phosphate <=> Acetate. Acetyl phosphate + H2O <=> Acetate + Orthophosphate (R00317, EC 3.6.1.7). Catalysed by acylphosphatase: Terro_0240.
* Pyruvate <=> Acetyl-CoA. Pyruvate + CoA + NAD+ <=> Acetyl-CoA + CO2 + NADH + H+ (R00209, EC 1.2.1.104). Catalysed by pyruvate dehydrogenase E1 component: Terro_1461; dihydrolipoyl dehydrogenase: Terro_0155; pyruvate dehydrogenase E2 component (dihydrolipoyllysine-residue acetyltransferase): Terro_0151.
* Pyruvate <=> L-Cysteine. L-Cysteine + H2O <=> Hydrogen sulfide + Pyruvate + Ammonia (R00782, EC 4.4.1.1, 4.4.1.13). Catalysed by cystathionine gamma-lyase: Terro_1487; cysteine-S-conjugate beta-lyase: Terro_1486.
* L-Cystine <=> Thiocysteine. L-Cystine + H2O <=> Pyruvate + Ammonia + Thiocysteine (R02408, EC 4.4.1.1, 4.4.1.13). Catalysed by cystathionine gamma-lyase: Terro_1487; cysteine-S-conjugate beta-lyase: Terro_1486.
* L-Cysteate <=> 3-Sulfopyruvate. L-Cysteate + 2-Oxoglutarate <=> 3-Sulfopyruvate + L-Glutamate (R02433, EC 2.6.1.1). Catalysed by aspartate aminotransferase: Terro_3792.
* D-Alanine <=> D-Alanyl-D-alanine. ATP + 2 D-Alanine <=> ADP + Orthophosphate + D-Alanyl-D-alanine (R01150, EC 6.3.2.4). Catalysed by D-alanine-D-alanine ligase: Terro_3949.
* Pyruvate <=> Mercaptopyruvate. Mercaptopyruvate + Thioredoxin <=> Hydrogen sulfide + Pyruvate + Thioredoxin disulfide (R03105, EC 2.8.1.2). Catalysed by thiosulfate/3-mercaptopyruvate sulfurtransferase: Terro_1306.
* Pyruvate <=> Acetate. Pyruvate + Ubiquinone + H2O <=> Acetate + Ubiquinol + CO2 (R03145, EC 1.2.5.1). Catalysed by pyruvate dehydrogenase (quinone): Terro_3902.
* 3-Sulfinylpyruvate <=> 3-Sulfino-L-alanine. 3-Sulfino-L-alanine + 2-Oxoglutarate <=> 3-Sulfinylpyruvate + L-Glutamate (R02619, EC 2.6.1.1). Catalysed by aspartate aminotransferase: Terro_3792.
* L-Cysteine + [Enzyme]-cysteine <=> [Enzyme]-S-sulfanylcysteine. [Enzyme]-cysteine + L-Cysteine <=> [Enzyme]-S-sulfanylcysteine + L-Alanine (R07460, EC 2.8.1.7). Catalysed by cysteine desulfurase: Terro_3554, Terro_4156.
* Taurine <=> Sulfoacetaldehyde. Taurine + 2-Oxoglutarate <=> Sulfoacetaldehyde + L-Glutamate (R01684, EC 2.6.1.55). Catalysed by taurine---2-oxoglutarate transaminase: Terro_4341.
* Mercaptopyruvate <=> L-Cysteine. L-Cysteine + 2-Oxoglutarate <=> Mercaptopyruvate + Glutamate (R00896, EC 2.6.1.1). Catalysed by aspartate aminotransferase: Terro_3792.
* Phosphoenolpyruvate <=> Pyruvate. Nucleoside triphosphate + Pyruvate <=> NDP + Phosphoenolpyruvate (R02320, EC 2.7.1.40). Catalysed by pyruvate kinase: Terro_3878.
* 2-Oxoglutarate <=> Succinyl-CoA. 2-Oxoglutarate + CoA + NAD+ <=> Succinyl-CoA + CO2 + NADH + H+ (R08549, EC 1.2.1.105). Catalysed by 2-oxoglutarate dehydrogenase E1 component: Terro_3844; dihydrolipoyl dehydrogenase: Terro_0155.
* D-Glutamate <=> D-Glutamine. D-Glutamine + H2O <=> D-Glutamate + Ammonia (R01579, EC 3.5.1.2). Catalysed by glutaminase: Terro_2038, Terro_2405; phosphoribosylformylglycinamidine synthase subunit PurQ / glutaminase: Terro_1645.
* 2-Hydroxy-6-oxoocta-2,4,7-trienoate <=> 3-Vinylcatechol. 3-Vinylcatechol + Oxygen <=> 2-Hydroxy-6-oxoocta-2,4,7-trienoate (R05404, EC 1.13.11.2). Catalysed by catechol 2,3-dioxygenase: Terro_2111, Terro_2475.
* 2-Phenylacetamide <=> Phenylacetic acid. 2-Phenylacetamide + H2O <=> Phenylacetic acid + Ammonia (R02540, EC 3.5.1.4). Catalysed by amidase: Terro_4311.
* L-Phenylalanine <=> 2-Phenylacetamide. L-Phenylalanine + Oxygen <=> 2-Phenylacetamide + CO2 (R00698, EC 1.11.1.21). Catalysed by catalase-peroxidase: Terro_1759.
* Mandelonitrile <=> Prunasin. Prunasin + H2O <=> Mandelonitrile + D-Glucose (R02558, EC 3.2.1.21). Catalysed by beta-glucosidase: Terro_1096, Terro_1273, Terro_3041; beta-glucosidase: Terro_3834.
* Prunasin <=> Amygdalin. Prunasin + D-Glucose <=> Amygdalin + H2O (R02985, EC 3.2.1.21). Catalysed by beta-glucosidase: Terro_1096, Terro_1273, Terro_3041; beta-glucosidase: Terro_3834.
* Quercetin <=> Isoquercitrin. Isoquercitrin + H2O <=> Quercetin + beta-D-Glucose (R13065, EC 3.2.1.21). Catalysed by beta-glucosidase: Terro_1096, Terro_1273, Terro_3041; beta-glucosidase: Terro_3834.
* 4-Coumaryl alcohol <=> p-Hydroxyphenyl lignin (R04007, EC 1.11.1.21). Catalysed by catalase-peroxidase: Terro_1759.
* Coniferyl alcohol <=> Guaiacyl lignin (R02596, EC 1.11.1.21). Catalysed by catalase-peroxidase: Terro_1759.
* Sinapyl alcohol <=> Syringyl lignin (R03919, EC 1.11.1.21). Catalysed by catalase-peroxidase: Terro_1759.
* Itaconate <=> Itaconyl-CoA. ATP + Itaconate + CoA <=> ADP + Orthophosphate + Itaconyl-CoA (R02404, EC 6.2.1.5). Catalysed by succinyl-CoA synthetase alpha subunit: Terro_0792; succinyl-CoA synthetase beta subunit: Terro_0793.
* D-Ribulose 5-phosphate <=> D-Ribulose. ATP + D-Ribulose <=> ADP + D-Ribulose 5-phosphate (R01526, EC 2.7.1.16). Catalysed by L-ribulokinase: Terro_1775.
* GTP <=> GMP. GTP + H2O <=> GMP + Diphosphate (R00426, EC 3.6.1.9). Catalysed by nucleoside triphosphate diphosphatase: Terro_1600.
* GTP <=> Guanosine 3'-diphosphate 5'-triphosphate. ATP + GTP <=> AMP + Guanosine 3'-diphosphate 5'-triphosphate (R00429, EC 2.7.6.5). Catalysed by GTP diphosphokinase / guanosine-3',5'-bis(diphosphate) 3'-diphosphatase: Terro_0444.
* Guanosine 3'-diphosphate 5'-triphosphate <=> Guanosine 3',5'-bis(diphosphate). Guanosine 3'-diphosphate 5'-triphosphate + H2O <=> Guanosine 3',5'-bis(diphosphate) + Orthophosphate (R03409, EC 3.6.1.11, 3.6.1.40). Catalysed by exopolyphosphatase / guanosine-5'-triphosphate,3'-diphosphate pyrophosphatase: Terro_3563.
* Guanosine 3',5'-bis(diphosphate) <=> GDP. Guanosine 3',5'-bis(diphosphate) + H2O <=> GDP + Diphosphate (R00336, EC 3.1.7.2). Catalysed by GTP diphosphokinase / guanosine-3',5'-bis(diphosphate) 3'-diphosphatase: Terro_0444.
* GDP <=> GTP. GTP + Pyruvate <=> GDP + Phosphoenolpyruvate (R00430, EC 2.7.1.40). Catalysed by pyruvate kinase: Terro_3878.
* GTP <=> 3',5'-Cyclic GMP. GTP <=> 3',5'-Cyclic GMP + Diphosphate (R00434, EC 4.6.1.1). Catalysed by adenylate cyclase: Terro_0581, Terro_0582; adenylate cyclase, class 2: Terro_1905.
* Guanine <=> GMP. GMP + Diphosphate <=> Guanine + 5-Phospho-alpha-D-ribose 1-diphosphate (R01229, EC 2.4.2.8). Catalysed by hypoxanthine phosphoribosyltransferase: Terro_1894.
* Xanthine <=> Xanthosine 5'-phosphate. Xanthosine 5'-phosphate + Diphosphate <=> Xanthine + 5-Phospho-alpha-D-ribose 1-diphosphate (R02142, EC 2.4.2.8). Catalysed by hypoxanthine phosphoribosyltransferase: Terro_1894.
* Xanthosine <=> Xanthine. Xanthosine + Orthophosphate <=> Xanthine + alpha-D-Ribose 1-phosphate (R02297, EC 2.4.2.1). Catalysed by purine-nucleoside phosphorylase: Terro_3828.
* dGTP <=> dGMP. dGTP + H2O <=> dGMP + Diphosphate (R01855, EC 3.6.1.-). Catalysed by XTP/dITP diphosphohydrolase: Terro_1075.
* dGTP <=> Deoxyguanosine. dGTP + H2O <=> Deoxyguanosine + Triphosphate (R01856, EC 3.1.5.1). Catalysed by dGTPase: Terro_3424.
* Deoxyguanosine <=> Guanine. Deoxyguanosine + Orthophosphate <=> Guanine + 2-Deoxy-D-ribose 1-phosphate (R01969, EC 2.4.2.1). Catalysed by purine-nucleoside phosphorylase: Terro_3828.
* Tetrahydrofolate <=> Folinic acid. Folinic acid + L-Glutamate <=> Tetrahydrofolate + N-Formyl-L-glutamate (R03189, EC 2.1.2.5). Catalysed by glutamate formiminotransferase / 5-formyltetrahydrofolate cyclo-ligase: Terro_2108, Terro_2472.
* Folinic acid <=> 5,10-Methenyltetrahydrofolate. ATP + Folinic acid + H+ <=> ADP + Orthophosphate + 5,10-Methenyltetrahydrofolate (R02301, EC 6.3.3.2). Catalysed by glutamate formiminotransferase / 5-formyltetrahydrofolate cyclo-ligase: Terro_2108, Terro_2472.
* Tetrahydrofolate <=> 10-Formyltetrahydrofolate. L-Methionyl-tRNA + 10-Formyltetrahydrofolate <=> Tetrahydrofolate + N-Formylmethionyl-tRNA (R03940, EC 2.1.2.9). Catalysed by methionyl-tRNA formyltransferase: Terro_0762.
* Tetrahydrofolate <=> 5,10-Methenyltetrahydrofolate. 5'-Phosphoribosylglycinamide + 5,10-Methenyltetrahydrofolate + H2O <=> 5'-Phosphoribosyl-N-formylglycinamide + Tetrahydrofolate (R04326, EC 2.1.2.2). Catalysed by phosphoribosylglycinamide formyltransferase 1: Terro_0989.
* Thiosulfate <=> Sulfite. Thiosulfate + Cyanide ion <=> Sulfite + Thiocyanate (R01931, EC 2.8.1.1). Catalysed by thiosulfate/3-mercaptopyruvate sulfurtransferase: Terro_1306.
* Adenylyl sulfate <=> P1,P4-Bis(5'-adenosyl)tetraphosphate. Adenylyl sulfate + ATP <=> Sulfate + P1,P4-Bis(5'-adenosyl)tetraphosphate (R01618, EC 2.7.7.53). Catalysed by ATP adenylyltransferase: Terro_0317.
* Adenosine <=> Adenine. Adenosine + Orthophosphate <=> Adenine + alpha-D-Ribose 1-phosphate (R01561, EC 2.4.2.1). Catalysed by purine-nucleoside phosphorylase: Terro_3828; purine-nucleoside/S-methyl-5'-thioadenosine phosphorylase / adenosine deaminase: Terro_1058.
* AMP <=> Adenine. AMP + Diphosphate <=> Adenine + 5-Phospho-alpha-D-ribose 1-diphosphate (R00190, EC 2.4.2.7). Catalysed by adenine phosphoribosyltransferase: Terro_0241.
* P1,P4-Bis(5'-adenosyl)tetraphosphate <=> ADP. ADP + ATP <=> Orthophosphate + P1,P4-Bis(5'-adenosyl)tetraphosphate (R00126, EC 2.7.7.53). Catalysed by ATP adenylyltransferase: Terro_0317.
* ATP <=> AMP. ATP + H2O <=> AMP + Diphosphate (R00087, EC 3.6.1.9). Catalysed by nucleoside triphosphate diphosphatase: Terro_1600.
* ATP <=> 3',5'-Cyclic AMP. ATP <=> 3',5'-Cyclic AMP + Diphosphate (R00089, EC 4.6.1.1). Catalysed by adenylate cyclase: Terro_0581, Terro_0582; adenylate cyclase, class 2: Terro_1905.
* 3',5'-Cyclic AMP <=> AMP. 3',5'-Cyclic AMP + H2O <=> AMP (R00191, EC 3.1.4.53). Catalysed by 3',5'-cyclic-AMP phosphodiesterase: Terro_1669.
* dATP <=> dADP. dATP + Pyruvate <=> dADP + Phosphoenolpyruvate (R01138, EC 2.7.1.40). Catalysed by pyruvate kinase: Terro_3878.
* dADP <=> dAMP. ATP + dAMP <=> ADP + dADP (R01547, EC 2.7.4.3). Catalysed by adenylate kinase: Terro_3702.
* Deoxyadenosine <=> Deoxyinosine. Deoxyadenosine + H2O <=> Deoxyinosine + Ammonia (R02556, EC 3.5.4.4). Catalysed by adenosine deaminase: Terro_3910.
* Deoxyadenosine <=> Adenine. Deoxyadenosine + Orthophosphate <=> Adenine + 2-Deoxy-D-ribose 1-phosphate (R02557, EC 2.4.2.1). Catalysed by purine-nucleoside phosphorylase: Terro_3828.
* Dimethyl sulfone <=> Methanesulfonic acid. Dimethyl sulfone + 2 Reduced FMN + 2 Oxygen <=> Methanesulfonic acid + Formaldehyde + 2 FMN + 2 H2O (R10203, EC 1.14.14.35). Catalysed by dimethylsulfone monooxygenase: Terro_0421.
* Cob(I)yrinate a,c diamide <=> Adenosyl cobyrinate a,c diamide. Cob(I)yrinate a,c diamide + ATP <=> Adenosyl cobyrinate a,c diamide + Triphosphate (R05220, EC 2.5.1.17). Catalysed by cob(I)alamin adenosyltransferase: Terro_0172.
* 1-(5'-Phosphoribosyl)-5-amino-4-imidazolecarboxamide <=> 5-Amino-4-imidazolecarboxyamide. 1-(5'-Phosphoribosyl)-5-amino-4-imidazolecarboxamide + Diphosphate <=> 5-Amino-4-imidazolecarboxyamide + 5-Phospho-alpha-D-ribose 1-diphosphate (R04378, EC 2.4.2.7). Catalysed by adenine phosphoribosyltransferase: Terro_0241.
* Hypoxanthine <=> Deoxyinosine. Deoxyinosine + Orthophosphate <=> Hypoxanthine + 2-Deoxy-D-ribose 1-phosphate (R02748, EC 2.4.2.1). Catalysed by purine-nucleoside phosphorylase: Terro_3828.
* IMP <=> Hypoxanthine. IMP + Diphosphate <=> Hypoxanthine + 5-Phospho-alpha-D-ribose 1-diphosphate (R01132, EC 2.4.2.8). Catalysed by hypoxanthine phosphoribosyltransferase: Terro_1894.
* Dimethylallyl diphosphate <=> tRNA containing 6-isopentenyladenosine. Dimethylallyl diphosphate + tRNA adenine <=> Diphosphate + tRNA containing 6-isopentenyladenosine (R01122, EC 2.5.1.75). Catalysed by tRNA dimethylallyltransferase: Terro_4184.
* 3-Methyl-2-oxobutanoic acid <=> L-Valine. L-Valine + Pyruvate <=> 3-Methyl-2-oxobutanoic acid + L-Alanine (R01215, EC 2.6.1.66). Catalysed by alanine-synthesizing transaminase: Terro_3862.
* 3-Methyl-2-oxobutanoic acid <=> [Dihydrolipoyllysine-residue (2-methylpropanoyl)transferase] S-(2-methylpropanoyl)dihydrolipoyllysine. 3-Methyl-2-oxobutanoic acid + Enzyme N6-(lipoyl)lysine <=> [Dihydrolipoyllysine-residue (2-methylpropanoyl)transferase] S-(2-methylpropanoyl)dihydrolipoyllysine + CO2 (R01701, EC 1.2.4.4). Catalysed by 2-oxoisovalerate dehydrogenase E1 component: Terro_1994, Terro_2360.
* 2-Oxobutanoate <=> 2-(alpha-Hydroxypropyl)thiamine diphosphate. 2-Oxobutanoate + Thiamin diphosphate <=> 2-(alpha-Hydroxypropyl)thiamine diphosphate + CO2 (R10996, EC 1.2.4.4). Catalysed by 2-oxoisovalerate dehydrogenase E1 component: Terro_1994, Terro_2360.
* 2-(alpha-Hydroxypropyl)thiamine diphosphate <=> Enzyme N6-(S-propyldihydrolipoyl)lysine. 2-(alpha-Hydroxypropyl)thiamine diphosphate + Enzyme N6-(lipoyl)lysine <=> Enzyme N6-(S-propyldihydrolipoyl)lysine + Thiamin diphosphate (R10997, EC 1.2.4.4). Catalysed by 2-oxoisovalerate dehydrogenase E1 component: Terro_1994, Terro_2360.
* (S)-3-Methyl-2-oxopentanoic acid <=> [Dihydrolipoyllysine-residue (2-methylpropanoyl)transferase] S-(2-methylbutanoyl)dihydrolipoyllysine. (S)-3-Methyl-2-oxopentanoic acid + Enzyme N6-(lipoyl)lysine <=> [Dihydrolipoyllysine-residue (2-methylpropanoyl)transferase] S-(2-methylbutanoyl)dihydrolipoyllysine + CO2 (R04225, EC 1.2.4.4). Catalysed by 2-oxoisovalerate dehydrogenase E1 component: Terro_1994, Terro_2360.
* alpha-D-Glucose <=> D-Fructose (R00878, EC 5.3.1.5). Catalysed by xylose isomerase: Terro_2798.
* D-Fructose <=> D-Fructose 6-phosphate. ATP + D-Fructose <=> ADP + D-Fructose 6-phosphate (R00760, EC 2.7.1.4). Catalysed by fructokinase: Terro_1381.
* alpha-D-Glucose <=> beta-D-Glucose (R01602, EC 5.1.3.3). Catalysed by aldose 1-epimerase: Terro_1776, Terro_2099, Terro_2463.
* beta-D-Glucose <=> beta-D-Glucose 6-phosphate. ATP + beta-D-Glucose <=> ADP + beta-D-Glucose 6-phosphate (R01600, EC 2.7.1.2). Catalysed by glucokinase: Terro_0305, Terro_1000.
* beta-D-Glucose <=> beta-D-Glucose 6-phosphate. Polyphosphate + beta-D-Glucose <=> Polyphosphate + beta-D-Glucose 6-phosphate (R02187, EC 2.7.1.63). Catalysed by polyphosphate glucokinase: Terro_2957.
* alpha-D-Glucose <=> Dextrin. Dextrin + H2O <=> D-Glucose + Dextrin (R01791, EC 3.2.1.10, 3.2.1.3). Catalysed by glucoamylase: Terro_0994; oligo-1,6-glucosidase: Terro_0505.
* CTP <=> CMP. CTP + H2O <=> CMP + Diphosphate (R00515, EC 3.6.1.9, 3.6.1.-). Catalysed by nucleoside triphosphate diphosphatase: Terro_1600; nucleoside triphosphate pyrophosphatase: Terro_0035.
